Pathway: 2-Oxocarboxylic acid metabolism - Atlantibacter subterraneus
KEGG pathway asub01210
Organism: Atlantibacter subterraneus (Prokaryotes > Bacteria > Enterobacteria > Atlantibacter)
Genes are placed on KEGG's reference pathway by orthology. The organism may not use every step.
Class: Pathway map

[Valine/isoleucine biosynthesis, pyruvate => valine / 2-oxobutanoate => isoleucine (module M00019, complete in this genome)]
1) Pyruvate => (S)-2-Acetolactate. (S)-2-Acetolactate + CO2 <=> 2 Pyruvate (R00226, EC 2.2.1.6). Catalysed by acetolactate synthase I/II/III large subunit: ilvB (NLZ15_00095), ilvI (NLZ15_03385), ilvG (NLZ15_21405); acetolactate synthase I/III small subunit: ilvN (NLZ15_00100), ilvN (NLZ15_03390); acetolactate synthase II small subunit: ilvM (NLZ15_21400).
2) (S)-2-Acetolactate <=> 3-Hydroxy-3-methyl-2-oxobutanoic acid (R05071, EC 1.1.1.86). Catalysed by ketol-acid reductoisomerase: ilvC (NLZ15_21375).
3) 3-Hydroxy-3-methyl-2-oxobutanoic acid => (R)-2,3-Dihydroxy-3-methylbutanoate. (R)-2,3-Dihydroxy-3-methylbutanoate + NADP+ <=> 3-Hydroxy-3-methyl-2-oxobutanoic acid + NADPH + H+ (R04440, EC 1.1.1.86). Catalysed by ketol-acid reductoisomerase: ilvC.
- Alternative to steps 2-3: (S)-2-Acetolactate => (R)-2,3-Dihydroxy-3-methylbutanoate. (R)-2,3-Dihydroxy-3-methylbutanoate + NADP+ <=> (S)-2-Acetolactate + NADPH + H+ (R04439, EC 1.1.1.86). Catalysed by ketol-acid reductoisomerase: ilvC.
4) (R)-2,3-Dihydroxy-3-methylbutanoate => 3-Methyl-2-oxobutanoic acid. (R)-2,3-Dihydroxy-3-methylbutanoate <=> 3-Methyl-2-oxobutanoic acid + H2O (R04441, EC 4.2.1.9). Catalysed by dihydroxy-acid dehydratase: NLZ15_09230, ilvD (NLZ15_19000), NLZ15_20460, ilvD (NLZ15_21390).
5) 3-Methyl-2-oxobutanoic acid <=> L-Valine. L-Valine + 2-Oxoglutarate <=> 3-Methyl-2-oxobutanoic acid + L-Glutamate (R01214, EC 2.6.1.42). Catalysed by branched-chain amino acid aminotransferase: NLZ15_21395.
6) New starting compound: 2-Oxobutanoate => (S)-2-Aceto-2-hydroxybutanoate. Pyruvate + 2-Oxobutanoate <=> (S)-2-Aceto-2-hydroxybutanoate + CO2 (R08648, EC 2.2.1.6). Catalysed by acetolactate synthase I/II/III large subunit: ilvB, ilvI, ilvG; acetolactate synthase I/III small subunit: ilvN; acetolactate synthase II small subunit: ilvM.
7) (S)-2-Aceto-2-hydroxybutanoate <=> (R)-3-Hydroxy-3-methyl-2-oxopentanoate (R05069, EC 1.1.1.86). Catalysed by ketol-acid reductoisomerase: ilvC.
8) (R)-3-Hydroxy-3-methyl-2-oxopentanoate => (R)-2,3-Dihydroxy-3-methylpentanoate. (R)-2,3-Dihydroxy-3-methylpentanoate + NADP+ <=> (R)-3-Hydroxy-3-methyl-2-oxopentanoate + NADPH + H+ (R05068, EC 1.1.1.86). Catalysed by ketol-acid reductoisomerase: ilvC.
9) (R)-2,3-Dihydroxy-3-methylpentanoate => (S)-3-Methyl-2-oxopentanoic acid. (R)-2,3-Dihydroxy-3-methylpentanoate <=> (S)-3-Methyl-2-oxopentanoic acid + H2O (R05070, EC 4.2.1.9). Catalysed by dihydroxy-acid dehydratase: NLZ15_09230, ilvD, NLZ15_20460.
10) (S)-3-Methyl-2-oxopentanoic acid <=> L-Isoleucine. L-Isoleucine + 2-Oxoglutarate <=> (S)-3-Methyl-2-oxopentanoic acid + L-Glutamate (R02199, EC 2.6.1.42). Catalysed by branched-chain amino acid aminotransferase: NLZ15_21395.

[Citrate cycle, first carbon oxidation, oxaloacetate => 2-oxoglutarate (module M00010, complete in this genome)]
1) Oxaloacetate + Acetyl-CoA => Citrate. Citrate + CoA <=> Acetyl-CoA + H2O + Oxaloacetate (R00351, EC 2.3.3.1). Catalysed by citrate synthase: NLZ15_07160.
2) Citrate => Isocitrate. Citrate <=> cis-Aconitate + H2O (R01325, EC 4.2.1.3). Catalysed by aconitate hydratase: acnA (NLZ15_09705); aconitate hydratase 2 / 2-methylisocitrate dehydratase: acnB (NLZ15_18215). Then: Isocitrate <=> cis-Aconitate + H2O (R01900, EC 4.2.1.3). Catalysed by aconitate hydratase: acnA; aconitate hydratase 2 / 2-methylisocitrate dehydratase: acnB. Alternatively: Citrate <=> Isocitrate (R01324, EC 4.2.1.3). Catalysed by aconitate hydratase: acnA; aconitate hydratase 2 / 2-methylisocitrate dehydratase: acnB.
3) Isocitrate => 2-Oxoglutarate. Isocitrate + NADP+ <=> Oxalosuccinate + NADPH + H+ (R01899, EC 1.1.1.42). Catalysed by isocitrate dehydrogenase: icd (NLZ15_12430). Then: Oxalosuccinate <=> 2-Oxoglutarate + CO2 (R00268, EC 1.1.1.42). Catalysed by isocitrate dehydrogenase: icd. Alternatively: Isocitrate + NADP+ <=> 2-Oxoglutarate + CO2 + NADPH + H+ (R00267, EC 1.1.1.42). Catalysed by isocitrate dehydrogenase: icd.

[Ornithine biosynthesis, glutamate => ornithine (module M00028, complete in this genome)]
1) L-Glutamate => N-Acetyl-L-glutamate. Acetyl-CoA + L-Glutamate <=> CoA + N-Acetyl-L-glutamate (R00259, EC 2.3.1.1). Catalysed by amino-acid N-acetyltransferase: argA (NLZ15_04080).
2) N-Acetyl-L-glutamate => N-Acetyl-L-glutamate 5-phosphate. ATP + N-Acetyl-L-glutamate <=> ADP + N-Acetyl-L-glutamate 5-phosphate (R02649, EC 2.7.2.8). Catalysed by acetylglutamate kinase: argB (NLZ15_21510).
3) N-Acetyl-L-glutamate 5-phosphate => N-Acetyl-L-glutamate 5-semialdehyde. N-Acetyl-L-glutamate 5-semialdehyde + Orthophosphate + NADP+ <=> N-Acetyl-L-glutamate 5-phosphate + NADPH + H+ (R03443, EC 1.2.1.38). Catalysed by N-acetyl-gamma-glutamyl-phosphate reductase: argC (NLZ15_21515).
4) N-Acetyl-L-glutamate 5-semialdehyde => N-Acetylornithine. N-Acetylornithine + 2-Oxoglutarate <=> N-Acetyl-L-glutamate 5-semialdehyde + L-Glutamate (R02283, EC 2.6.1.11). Catalysed by acetylornithine/N-succinyldiaminopimelate aminotransferase: NLZ15_01715.
5) N-Acetylornithine => L-Ornithine. N-Acetylornithine + H2O <=> Acetate + L-Ornithine (R00669, EC 3.5.1.16). Catalysed by acetylornithine deacetylase: argE (NLZ15_21520).

[Leucine biosynthesis, 2-oxoisovalerate => 2-oxoisocaproate (module M00432, complete in this genome)]
1) 3-Methyl-2-oxobutanoic acid + Acetyl-CoA => alpha-Isopropylmalate. alpha-Isopropylmalate + CoA <=> Acetyl-CoA + 3-Methyl-2-oxobutanoic acid + H2O (R01213, EC 2.3.3.13). Catalysed by 2-isopropylmalate synthase: leuA (NLZ15_03375).
2) alpha-Isopropylmalate => (2R,3S)-3-Isopropylmalate. alpha-Isopropylmalate <=> 2-Isopropylmaleate + H2O (R03968, EC 4.2.1.33). Catalysed by 3-isopropylmalate/(R)-2-methylmalate dehydratase large subunit: leuC (NLZ15_03365), leuC (NLZ15_09145); 3-isopropylmalate/(R)-2-methylmalate dehydratase small subunit: leuD (NLZ15_03360), leuD (NLZ15_09150). Then: (2R,3S)-3-Isopropylmalate <=> 2-Isopropylmaleate + H2O (R04001, EC 4.2.1.33). Catalysed by 3-isopropylmalate/(R)-2-methylmalate dehydratase large subunit: leuC; 3-isopropylmalate/(R)-2-methylmalate dehydratase small subunit: leuD.
3) (2R,3S)-3-Isopropylmalate => 4-Methyl-2-oxopentanoate. (2R,3S)-3-Isopropylmalate + NAD+ <=> (2S)-2-Isopropyl-3-oxosuccinate + NADH + H+ (R04426, EC 1.1.1.85). Catalysed by 3-isopropylmalate dehydrogenase: leuB (NLZ15_03370). Then: 4-Methyl-2-oxopentanoate + CO2 <=> (2S)-2-Isopropyl-3-oxosuccinate (R01652). Non-enzymatic.

[Pyruvate oxidation, pyruvate => acetyl-CoA (module M00307, complete in this genome)]
1) Pyruvate + Thiamin diphosphate => 2-(alpha-Hydroxyethyl)thiamine diphosphate. Pyruvate + Thiamin diphosphate <=> 2-(alpha-Hydroxyethyl)thiamine diphosphate + CO2 (R00014, EC 1.2.4.1, 2.2.1.6). Catalysed by pyruvate dehydrogenase E1 component: aceE (NLZ15_18245); acetolactate synthase I/II/III large subunit: ilvB, ilvI, ilvG; acetolactate synthase I/III small subunit: ilvN; acetolactate synthase II small subunit: ilvM.
2) 2-(alpha-Hydroxyethyl)thiamine diphosphate + Enzyme N6-(lipoyl)lysine <=> [Dihydrolipoyllysine-residue acetyltransferase] S-acetyldihydrolipoyllysine + Thiamin diphosphate (R03270, EC 1.2.4.1). Catalysed by pyruvate dehydrogenase E1 component: aceE.
3) [Dihydrolipoyllysine-residue acetyltransferase] S-acetyldihydrolipoyllysine => Acetyl-CoA + Enzyme N6-(dihydrolipoyl)lysine. Acetyl-CoA + Enzyme N6-(dihydrolipoyl)lysine <=> CoA + [Dihydrolipoyllysine-residue acetyltransferase] S-acetyldihydrolipoyllysine (R02569, EC 2.3.1.12). Catalysed by pyruvate dehydrogenase E2 component (dihydrolipoyllysine-residue acetyltransferase): aceF (NLZ15_18240).
- Alternative to steps 1-3: Pyruvate => Acetyl-CoA. Pyruvate + CoA + NAD+ <=> Acetyl-CoA + CO2 + NADH + H+ (R00209, EC 1.2.1.104). Catalysed by pyruvate dehydrogenase E1 component: aceE; dihydrolipoyl dehydrogenase: lpdA (NLZ15_18235); pyruvate dehydrogenase E2 component (dihydrolipoyllysine-residue acetyltransferase): aceF. Alternatively: 2 Reduced ferredoxin + Acetyl-CoA + CO2 + 2 H+ <=> 2 Oxidized ferredoxin + Pyruvate + CoA (R01196, EC 1.2.7.1). Catalysed by pyruvate-ferredoxin/flavodoxin oxidoreductase: nifJ (NLZ15_09940). Alternatively: Pyruvate + CoA + Oxidized flavodoxin <=> Acetyl-CoA + CO2 + Reduced flavodoxin (R10866, EC 1.2.8.1). Catalysed by pyruvate-ferredoxin/flavodoxin oxidoreductase: nifJ.
4) Enzyme N6-(dihydrolipoyl)lysine => Enzyme N6-(lipoyl)lysine. Enzyme N6-(dihydrolipoyl)lysine + NAD+ <=> Enzyme N6-(lipoyl)lysine + NADH + H+ (R07618, EC 1.8.1.4). Catalysed by dihydrolipoyl dehydrogenase: lpdA.

[Isoleucine biosynthesis, pyruvate => 2-oxobutanoate (module M00535, partly present)]
1) Pyruvate => (R)-2-Methylmalate. Reaction R07399. No gene is listed for this step.
2) (R)-2-Methylmalate => 2-Methylmaleate. (R)-2-Methylmalate <=> 2-Methylmaleate + H2O (R03896, EC 4.2.1.35). Catalysed by 3-isopropylmalate/(R)-2-methylmalate dehydratase large subunit: leuC; 3-isopropylmalate/(R)-2-methylmalate dehydratase small subunit: leuD.
3) 2-Methylmaleate => D-erythro-3-Methylmalate. 2-Methylmaleate + H2O <=> D-erythro-3-Methylmalate (R03898, EC 4.2.1.35). Catalysed by 3-isopropylmalate/(R)-2-methylmalate dehydratase large subunit: leuC; 3-isopropylmalate/(R)-2-methylmalate dehydratase small subunit: leuD.
4) D-erythro-3-Methylmalate => 2-Oxobutanoate. 2-Oxobutanoate + CO2 + NADH + H+ <=> D-erythro-3-Methylmalate + NAD+ (R00994, EC 1.1.1.85). Catalysed by 3-isopropylmalate dehydrogenase: leuB.

[Further reactions]
- L-Aspartate => 4-Phospho-L-aspartate. ATP + L-Aspartate <=> ADP + 4-Phospho-L-aspartate (R00480, EC 2.7.2.4). Catalysed by aspartate kinase: lysC (NLZ15_20735).
- 4-Phospho-L-aspartate => L-Aspartate 4-semialdehyde. L-Aspartate 4-semialdehyde + Orthophosphate + NADP+ <=> 4-Phospho-L-aspartate + NADPH + H+ (R02291, EC 1.2.1.11). Catalysed by aspartate-semialdehyde dehydrogenase: asd (NLZ15_01395).
- 2-Oxoglutarate <=> L-Glutamate. L-Alanine + 2-Oxoglutarate <=> Pyruvate + L-Glutamate (R00258, EC 2.6.1.2). Catalysed by alanine-synthesizing transaminase: alaA (NLZ15_15370).
- Links 2-Oxoglutarate + L-Phenylalanine and L-Glutamate + Phenylpyruvate. L-Phenylalanine + 2-Oxoglutarate <=> Phenylpyruvate + L-Glutamate (R00694, EC 2.6.1.1). Catalysed by aspartate aminotransferase: aspC (NLZ15_13745).
- Links 2-Oxoglutarate + L-Tyrosine and L-Glutamate + 3-(4-Hydroxyphenyl)pyruvate. L-Tyrosine + 2-Oxoglutarate <=> 3-(4-Hydroxyphenyl)pyruvate + L-Glutamate (R00734, EC 2.6.1.1). Catalysed by aspartate aminotransferase: aspC.
- 2-Oxoglutarate => Succinyl-CoA. 2-Oxoglutarate + CoA + NAD+ <=> Succinyl-CoA + CO2 + NADH + H+ (R08549, EC 1.2.1.105). Catalysed by 2-oxoglutarate dehydrogenase E1 component: sucA (NLZ15_07185); dihydrolipoyl dehydrogenase: lpdA; 2-oxoglutarate dehydrogenase E2 component (dihydrolipoamide succinyltransferase): odhB (NLZ15_07190).
- 2-Oxoadipate => Glutaryl-CoA. 2-Oxoadipate + CoA + NAD+ <=> Glutaryl-CoA + CO2 + NADH + H+ (R01933, EC 1.2.1.-). Catalysed by dihydrolipoyl dehydrogenase: lpdA; 2-oxoglutarate dehydrogenase E2 component (dihydrolipoamide succinyltransferase): odhB.
- 3-Methyl-2-oxobutanoic acid => 2-Methylpropanoyl-CoA. 3-Methyl-2-oxobutanoic acid + CoA + NAD+ <=> 2-Methylpropanoyl-CoA + CO2 + NADH + H+ (R01210, EC 1.2.1.25). Catalysed by dihydrolipoyl dehydrogenase: lpdA.
- 2-Oxobutanoate <=> (S)-2-Aminobutanoate. (S)-2-Aminobutanoate + 2-Oxoglutarate <=> 2-Oxobutanoate + L-Glutamate (R10991, EC 2.6.1.42). Catalysed by branched-chain amino acid aminotransferase: NLZ15_21395.
- (S)-3-Methyl-2-oxopentanoic acid => (S)-2-Methylbutanoyl-CoA. (S)-3-Methyl-2-oxopentanoic acid + CoA + NAD+ <=> (S)-2-Methylbutanoyl-CoA + CO2 + NADH + H+ (R03171, EC 1.2.1.25). Catalysed by dihydrolipoyl dehydrogenase: lpdA.
- Oxaloacetate <=> L-Aspartate. L-Aspartate + 2-Oxoglutarate <=> Oxaloacetate + L-Glutamate (R00355, EC 2.6.1.1). Catalysed by aspartate aminotransferase: aspC.
- alpha-Isopropylmalate => (2R,3S)-3-Isopropylmalate. (2R,3S)-3-Isopropylmalate <=> alpha-Isopropylmalate (R10170, EC 4.2.1.33). Catalysed by 3-isopropylmalate/(R)-2-methylmalate dehydratase large subunit: leuC; 3-isopropylmalate/(R)-2-methylmalate dehydratase small subunit: leuD.
- (2R,3S)-3-Isopropylmalate => 4-Methyl-2-oxopentanoate. (2R,3S)-3-Isopropylmalate + NAD+ <=> 4-Methyl-2-oxopentanoate + CO2 + NADH + H+ (R10052, EC 1.1.1.85). Catalysed by 3-isopropylmalate dehydrogenase: leuB.
- 4-Methyl-2-oxopentanoate <=> L-Leucine. L-Leucine + 2-Oxoglutarate <=> 4-Methyl-2-oxopentanoate + L-Glutamate (R01090, EC 2.6.1.42). Catalysed by branched-chain amino acid aminotransferase: NLZ15_21395.
- 4-Methyl-2-oxopentanoate => 3-Methylbutanoyl-CoA. 4-Methyl-2-oxopentanoate + CoA + NAD+ <=> 3-Methylbutanoyl-CoA + CO2 + NADH + H+ (R01651, EC 1.2.1.25). Catalysed by dihydrolipoyl dehydrogenase: lpdA.
- 2-(2'-Methylthio)ethylmalic acid <=> 3-(2'-Methylthio)ethylmalic acid (R08620, EC 4.2.1.170). Catalysed by 3-isopropylmalate/(R)-2-methylmalate dehydratase large subunit: leuC.
- Links 2-Oxo-5-methylthiopentanoic acid and Homomethionine. 2-Oxo-5-methylthiopentanoic acid + L-Amino acid <=> Homomethionine + 2-Oxo acid (R08622, EC 2.6.1.-). Catalysed by branched-chain amino acid aminotransferase: NLZ15_21395.
- 2-(3'-Methylthio)propylmalic acid <=> 3-(3'-Methylthio)propylmalic acid (R08624, EC 4.2.1.170). Catalysed by 3-isopropylmalate/(R)-2-methylmalate dehydratase large subunit: leuC.
- Links 2-Oxo-6-methylthiohexanoic acid and Dihomomethionine. 2-Oxo-6-methylthiohexanoic acid + L-Amino acid <=> Dihomomethionine + 2-Oxo acid (R08626, EC 2.6.1.-). Catalysed by branched-chain amino acid aminotransferase: NLZ15_21395.
- 2-(4'-Methylthio)butylmalic acid <=> 3-(4'-Methylthio)butylmalic acid (R08628, EC 4.2.1.170). Catalysed by 3-isopropylmalate/(R)-2-methylmalate dehydratase large subunit: leuC.
- 2-(5'-Methylthio)pentylmalic acid <=> 3-(5'-Methylthio)pentylmalic acid (R08634, EC 4.2.1.170). Catalysed by 3-isopropylmalate/(R)-2-methylmalate dehydratase large subunit: leuC.
- 2-(6'-Methylthio)hexylmalic acid <=> 3-(6'-Methylthio)hexylmalic acid (R08641, EC 4.2.1.170). Catalysed by 3-isopropylmalate/(R)-2-methylmalate dehydratase large subunit: leuC.
- 2-(7'-Methylthio)heptylmalic acid <=> 3-(7'-Methylthio)heptylmalic acid (R08645, EC 4.2.1.170). Catalysed by 3-isopropylmalate/(R)-2-methylmalate dehydratase large subunit: leuC.

[Modules complete in this genome]
- Valine/isoleucine biosynthesis, pyruvate => valine / 2-oxobutanoate => isoleucine (M00019)
- Ornithine biosynthesis, glutamate => ornithine (M00028)
- Citrate cycle, first carbon oxidation, oxaloacetate => 2-oxoglutarate (M00010)
- Citrate cycle, second carbon oxidation, 2-oxoglutarate => oxaloacetate (M00011)
- Leucine biosynthesis, 2-oxoisovalerate => 2-oxoisocaproate (M00432)
- Pyruvate oxidation, pyruvate => acetyl-CoA (M00307)
